Microbial metabolism in diverse environments - Aminipila butyrica
KEGG pathway abut01120
Organism: Aminipila butyrica (Prokaryotes > Bacteria > Clostridia > Aminipila)
Projected from a reference pathway through KEGG orthologs, so not all of it need apply to this organism.
Class: Pathway map

## Phosphate acetyltransferase-acetate kinase pathway, acetyl-CoA => acetate (module M00579, complete in this genome)
(1) Acetyl-CoA <=> Acetyl phosphate. Acetyl-CoA + Orthophosphate <=> CoA + Acetyl phosphate (R00230, EC 2.3.1.8). Catalysed by putative phosphotransacetylase: Ami103574_03795, Ami103574_05710, Ami103574_07450, Ami103574_09530.
(2) Acetyl phosphate <=> Acetate. ATP + Acetate <=> ADP + Acetyl phosphate (R00315, EC 2.7.2.1). Catalysed by acetate kinase: Ami103574_08560.

## Reductive pentose phosphate cycle (Calvin cycle) (module M00165, partly present)
(1) CO2 + D-Ribulose 1,5-bisphosphate <=> 3-Phospho-D-glycerate. Reaction R00024. No gene is listed for this step.
(2) 3-Phospho-D-glycerate <=> 3-Phospho-D-glyceroyl phosphate. ATP + 3-Phospho-D-glycerate <=> ADP + 3-Phospho-D-glyceroyl phosphate (R01512, EC 2.7.2.3). Catalysed by phosphoglycerate kinase: Ami103574_12060.
(3) 3-Phospho-D-glyceroyl phosphate <=> D-Glyceraldehyde 3-phosphate. D-Glyceraldehyde 3-phosphate + Orthophosphate + NAD+ <=> 3-Phospho-D-glyceroyl phosphate + NADH + H+ (R01061, EC 1.2.1.12). Catalysed by glyceraldehyde 3-phosphate dehydrogenase (phosphorylating): gap (Ami103574_12065), gap (Ami103574_12255).
(4) D-Glyceraldehyde 3-phosphate <=> Glycerone phosphate (R01015, EC 5.3.1.1). Catalysed by triosephosphate isomerase (TIM): Ami103574_12055.
(5) D-Glyceraldehyde 3-phosphate + Glycerone phosphate <=> D-Fructose 1,6-bisphosphate. D-Fructose 1,6-bisphosphate <=> Glycerone phosphate + D-Glyceraldehyde 3-phosphate (R01068, EC 4.1.2.13). Catalysed by fructose-bisphosphate aldolase, class II: fba (Ami103574_13190).
(6) D-Fructose 1,6-bisphosphate <=> D-Fructose 6-phosphate. D-Fructose 1,6-bisphosphate + H2O <=> D-Fructose 6-phosphate + Orthophosphate (R00762, EC 3.1.3.11). Catalysed by fructose-1,6-bisphosphatase III: Ami103574_04045.
(7) D-Fructose 6-phosphate + D-Glyceraldehyde 3-phosphate <=> D-Erythrose 4-phosphate + D-Xylulose 5-phosphate (R01067, EC 2.2.1.1). Catalysed by transketolase: Ami103574_07305, Ami103574_07310.
(8) D-Erythrose 4-phosphate + Glycerone phosphate <=> Sedoheptulose 1,7-bisphosphate. Sedoheptulose 1,7-bisphosphate <=> Glycerone phosphate + D-Erythrose 4-phosphate (R01829, EC 4.1.2.13). Catalysed by fructose-bisphosphate aldolase, class II: fba.
(9) From the product of step 7: D-Erythrose 4-phosphate + D-Fructose 6-phosphate <=> Sedoheptulose 7-phosphate + D-Glyceraldehyde 3-phosphate. Reaction R08575. No gene is listed for this step.
(10) From the product of step 8: Sedoheptulose 1,7-bisphosphate <=> Sedoheptulose 7-phosphate. Reaction R01845. No gene is listed for this step.
(11) Sedoheptulose 7-phosphate + D-Glyceraldehyde 3-phosphate <=> D-Ribose 5-phosphate + D-Xylulose 5-phosphate (R01641, EC 2.2.1.1). Catalysed by transketolase: Ami103574_07305, Ami103574_07310.
(12) D-Ribose 5-phosphate <=> D-Ribulose 5-phosphate (R01056, EC 5.3.1.6). Catalysed by ribose 5-phosphate isomerase B: rpiB (Ami103574_02195).
(13) From the product of step 11: D-Xylulose 5-phosphate <=> D-Ribulose 5-phosphate. D-Ribulose 5-phosphate <=> D-Xylulose 5-phosphate (R01529, EC 5.1.3.1). Catalysed by ribulose-phosphate 3-epimerase: Ami103574_11740.
(14) D-Ribulose 5-phosphate <=> D-Ribulose 1,5-bisphosphate. Reaction R01523. No gene is listed for this step.

## Pentose phosphate pathway (Pentose phosphate cycle) (module M00004, partly present)
(1) beta-D-Glucose 6-phosphate <=> D-Glucono-1,5-lactone 6-phosphate. Reaction R02736 or R10907. No gene is listed for this step.
(2) D-Glucono-1,5-lactone 6-phosphate <=> 6-Phospho-D-gluconate. Reaction R02035. No gene is listed for this step.
(3) 6-Phospho-D-gluconate <=> D-Ribulose 5-phosphate. Reaction R01528 or R10221. No gene is listed for this step.
(4) D-Ribulose 5-phosphate <=> D-Xylulose 5-phosphate. Reaction R01529 (Ami103574_11740), as in step 13 of module M00165.
(5) From the product of step 3: D-Ribulose 5-phosphate <=> D-Ribose 5-phosphate. Reaction R01056 (rpiB), as in step 12 of module M00165.
(6) D-Ribose 5-phosphate + D-Xylulose 5-phosphate <=> Sedoheptulose 7-phosphate + D-Glyceraldehyde 3-phosphate. Reaction R01641 (Ami103574_07305, Ami103574_07310), as in step 11 of module M00165.
(7) Sedoheptulose 7-phosphate + D-Glyceraldehyde 3-phosphate <=> D-Erythrose 4-phosphate + D-Fructose 6-phosphate. Reaction R08575. No gene is listed for this step.
(8) D-Erythrose 4-phosphate + D-Xylulose 5-phosphate <=> D-Fructose 6-phosphate + D-Glyceraldehyde 3-phosphate. Reaction R01067 (Ami103574_07305, Ami103574_07310), as in step 7 of module M00165.
(9) D-Fructose 6-phosphate <=> alpha-D-Glucose 6-phosphate. alpha-D-Glucose 6-phosphate <=> D-Fructose 6-phosphate (R13199, EC 5.3.1.9). Catalysed by glucose-6-phosphate isomerase: Ami103574_02140, Ami103574_07195.
(10) alpha-D-Glucose 6-phosphate <=> beta-D-Glucose 6-phosphate (R02739, EC 5.3.1.9). Catalysed by glucose-6-phosphate isomerase: Ami103574_02140, Ami103574_07195.

## Reductive acetyl-CoA pathway (Wood-Ljungdahl pathway) (module M00377, partly present)
(1) CO2 <=> CO. CO + H2O + 2 Oxidized ferredoxin <=> CO2 + 2 Reduced ferredoxin + 2 H+ (R07157, EC 1.2.7.4). Catalysed by anaerobic carbon-monoxide dehydrogenase iron sulfur subunit: Ami103574_09480; anaerobic carbon-monoxide dehydrogenase catalytic subunit: cooS (Ami103574_08595), Ami103574_09485.
(2) From the substrate of step 1: CO2 <=> Formate. Reaction R00134 or R12754. No gene is listed for this step.
(3) Formate + Tetrahydrofolate <=> 10-Formyltetrahydrofolate. Tetrahydrofolate + Formate + ATP <=> ADP + Orthophosphate + 10-Formyltetrahydrofolate (R00943, EC 6.3.4.3). Catalysed by formate--tetrahydrofolate ligase: Ami103574_05865.
(4) 10-Formyltetrahydrofolate <=> 5,10-Methenyltetrahydrofolate. 5,10-Methenyltetrahydrofolate + H2O <=> 10-Formyltetrahydrofolate + H+ (R01655, EC 3.5.4.9). Catalysed by methylenetetrahydrofolate dehydrogenase (NADP+) / methenyltetrahydrofolate cyclohydrolase: Ami103574_05875.
(5) 5,10-Methenyltetrahydrofolate <=> 5,10-Methylenetetrahydrofolate. 5,10-Methylenetetrahydrofolate + NADP+ <=> 5,10-Methenyltetrahydrofolate + NADPH (R01220, EC 1.5.1.5). Catalysed by methylenetetrahydrofolate dehydrogenase (NADP+) / methenyltetrahydrofolate cyclohydrolase: Ami103574_05875.
(6) 5,10-Methylenetetrahydrofolate <=> 5-Methyltetrahydrofolate. 5-Methyltetrahydrofolate + NAD+ <=> 5,10-Methylenetetrahydrofolate + NADH + H+ (R07168, EC 1.5.1.54). Catalysed by methylenetetrahydrofolate reductase (NADH): Ami103574_05860.
(7) CO + 5-Methyltetrahydrofolate <=> Tetrahydrofolate + Acetyl-CoA. Reaction R02289 then R08433 or R10243. No gene is listed for this step.

## Further reactions
  Fumarate <=> (S)-Malate. (S)-Malate <=> Fumarate + H2O (R01082, EC 4.2.1.2). Catalysed by fumarate hydratase subunit alpha: Ami103574_03870; fumarate hydratase subunit beta: Ami103574_03875.
  4-Hydroxybutyryl-CoA <=> Crotonoyl-CoA. 4-Hydroxybutyryl-CoA <=> Crotonoyl-CoA + H2O (R10782, EC 4.2.1.120). Catalysed by 4-hydroxybutyryl-CoA dehydratase / vinylacetyl-CoA-Delta-isomerase: Ami103574_00850.
  Acetoacetyl-CoA <=> Acetyl-CoA. 2 Acetyl-CoA <=> CoA + Acetoacetyl-CoA (R00238, EC 2.3.1.9). Catalysed by acetyl-CoA C-acetyltransferase: Ami103574_00855, Ami103574_04925, Ami103574_14260, Ami103574_15495.
  4-Hydroxy-2-oxopentanoate <=> Pyruvate + Acetaldehyde. Acetaldehyde + Pyruvate <=> 4-Hydroxy-2-oxopentanoate (R00750, EC 4.1.3.39). Catalysed by 4-hydroxy 2-oxovalerate aldolase: Ami103574_02075.
  Acetaldehyde <=> Acetyl-CoA. Acetaldehyde + CoA + NAD+ <=> Acetyl-CoA + NADH + H+ (R00228, EC 1.2.1.10). Catalysed by acetaldehyde dehydrogenase (acetylating): Ami103574_05705, Ami103574_09535, Ami103574_13360.
  Acetyl-CoA <=> Pyruvate. 2 Reduced ferredoxin + Acetyl-CoA + CO2 + 2 H+ <=> 2 Oxidized ferredoxin + Pyruvate + CoA (R01196, EC 1.2.7.1). Catalysed by pyruvate ferredoxin oxidoreductase alpha subunit: porA (Ami103574_10490); pyruvate ferredoxin oxidoreductase beta subunit: Ami103574_10485; pyruvate ferredoxin oxidoreductase delta subunit: Ami103574_10495; pyruvate ferredoxin oxidoreductase gamma subunit: Ami103574_10500; pyruvate-ferredoxin/flavodoxin oxidoreductase: nifJ (Ami103574_03655), nifJ (Ami103574_13265).
  Acetyl-CoA <=> Pyruvate. Pyruvate + CoA + Oxidized flavodoxin <=> Acetyl-CoA + CO2 + Reduced flavodoxin (R10866, EC 1.2.8.1). Catalysed by pyruvate-ferredoxin/flavodoxin oxidoreductase: nifJ.
  Pyruvate <=> Phosphoenolpyruvate. ATP + Pyruvate + Orthophosphate <=> AMP + Phosphoenolpyruvate + Diphosphate (R00206, EC 2.7.9.1). Catalysed by pyruvate, orthophosphate dikinase: Ami103574_07940.
  Pyruvate <=> Oxaloacetate. ATP + Pyruvate + HCO3- <=> ADP + Orthophosphate + Oxaloacetate (R00344, EC 6.4.1.1). Catalysed by pyruvate carboxylase: Ami103574_07260.
  Isocitrate <=> cis-Aconitate. Isocitrate <=> cis-Aconitate + H2O (R01900, EC 4.2.1.3). Catalysed by aconitate hydratase A / 2-methylisocitrate dehydratase: Ami103574_12240.
  cis-Aconitate <=> Citrate. Citrate <=> cis-Aconitate + H2O (R01325, EC 4.2.1.3). Catalysed by aconitate hydratase A / 2-methylisocitrate dehydratase: Ami103574_12240.
  Oxaloacetate + Acetyl-CoA <=> Citrate. Citrate + CoA <=> Acetyl-CoA + H2O + Oxaloacetate (R00351, EC 2.3.3.5). Catalysed by 2-methylcitrate synthase: Ami103574_13230, Ami103574_15370.
  2-Oxoglutarate <=> L-Glutamate. L-Glutamate + NADP+ + H2O <=> 2-Oxoglutarate + Ammonia + NADPH + H+ (R00248, EC 1.4.1.13, 1.4.1.4). Catalysed by glutamate dehydrogenase (NADP+): gdhA (Ami103574_07265); glutamate synthase (NADPH) large chain: gltB (Ami103574_11410); glutamate synthase (NADPH) small chain: gltA (Ami103574_03665), Ami103574_11405.
  Hydroxypyruvate <=> D-Glycerate. D-Glycerate + NAD+ <=> Hydroxypyruvate + NADH + H+ (R01388, EC 1.1.1.29). Catalysed by glycerate dehydrogenase: Ami103574_03070.
  2-Phospho-D-glycerate <=> Phosphoenolpyruvate. 2-Phospho-D-glycerate <=> Phosphoenolpyruvate + H2O (R00658, EC 4.2.1.11). Catalysed by enolase 1/2/3: eno (Ami103574_12050).
  Phenylacetic acid <=> Phenylacetyl-CoA. ATP + Phenylacetic acid + CoA <=> AMP + Diphosphate + Phenylacetyl-CoA (R02539, EC 6.2.1.30). Catalysed by phenylacetate-CoA ligase: Ami103574_06725.
  (3S)-3-Hydroxyadipyl-CoA <=> 3-Oxoadipyl-CoA. (3S)-3-Hydroxyadipyl-CoA + NAD+ <=> 3-Oxoadipyl-CoA + NADH + H+ (R06941, EC 1.1.1.157). Catalysed by 3-hydroxybutyryl-CoA dehydrogenase: Ami103574_00430, Ami103574_00890, Ami103574_02145, Ami103574_06355, Ami103574_09550.
  L-Aspartate <=> 4-Phospho-L-aspartate. ATP + L-Aspartate <=> ADP + 4-Phospho-L-aspartate (R00480, EC 2.7.2.4). Catalysed by aspartate kinase: Ami103574_14945.
  4-Phospho-L-aspartate <=> L-Aspartate 4-semialdehyde. L-Aspartate 4-semialdehyde + Orthophosphate + NADP+ <=> 4-Phospho-L-aspartate + NADPH + H+ (R02291, EC 1.2.1.11). Catalysed by aspartate-semialdehyde dehydrogenase: asd (Ami103574_08585).
  Trimethylamine <=> 2-(Methylthio)ethanesulfonate. Trimethylamine + Coenzyme M <=> 2-(Methylthio)ethanesulfonate + Dimethylamine (R09124, EC 2.1.1.250). Catalysed by trimethylamine---corrinoid protein Co-methyltransferase: Ami103574_12120, Ami103574_12125; trimethylamine corrinoid protein: Ami103574_12110, Ami103574_12130.
  D-Fructose 6-phosphate <=> D-Fructose 1,6-bisphosphate. ATP + D-Fructose 6-phosphate <=> ADP + D-Fructose 1,6-bisphosphate (R00756, EC 2.7.1.11). Catalysed by 6-phosphofructokinase 1: pfkA (Ami103574_12315).
  Oxaloacetate <=> Phosphoenolpyruvate. ATP + Oxaloacetate <=> ADP + Phosphoenolpyruvate + CO2 (R00341, EC 4.1.1.49). Catalysed by phosphoenolpyruvate carboxykinase (ATP): Ami103574_00360.
  Sulfate <=> Adenylyl sulfate. ATP + Sulfate <=> Diphosphate + Adenylyl sulfate (R00529, EC 2.7.7.4). Catalysed by sulfate adenylyltransferase subunit 2: cysD (Ami103574_14720).
  Adenylyl sulfate <=> Sulfite. AMP + Sulfite + FAD <=> Adenylyl sulfate + FADH2 (R08553, EC 1.8.99.2). Catalysed by adenylylsulfate reductase, subunit A: Ami103574_14730; adenylylsulfate reductase, subunit B: Ami103574_14725.
  (Z)-But-2-ene-1,2,3-tricarboxylate <=> (2S,3R)-3-Hydroxybutane-1,2,3-tricarboxylate. (2S,3R)-3-Hydroxybutane-1,2,3-tricarboxylate <=> (Z)-But-2-ene-1,2,3-tricarboxylate + H2O (R04425, EC 4.2.1.99). Catalysed by aconitate hydratase A / 2-methylisocitrate dehydratase: Ami103574_12240.
  Acetaldehyde <=> Acetate. Acetaldehyde + NAD+ + H2O <=> Acetate + NADH + H+ (R00710, EC 1.2.1.3). Catalysed by aldehyde dehydrogenase (NAD+): Ami103574_10630.
  Acetylene <=> Ethylene. Acetylene + Reduced ferredoxin + 2 H+ + ATP + H2O <=> Ethylene + Oxidized ferredoxin + ADP + Orthophosphate (R05496, EC 1.18.6.1). Catalysed by nitrogenase molybdenum-iron protein alpha chain: Ami103574_01005; nitrogenase iron protein NifH: Ami103574_06520; nitrogenase molybdenum-iron protein beta chain: Ami103574_01010.
  Ethylene glycol <=> Glycolaldehyde. Ethylene glycol + NAD+ <=> Glycolaldehyde + NADH + H+ (R01781, EC 1.1.1.77). Catalysed by lactaldehyde reductase: fucO (Ami103574_11585).
  Glycolate <=> Glyoxylate. Glycolate + Oxygen <=> Glyoxylate + Hydrogen peroxide (R00475, EC 1.1.3.15). Catalysed by glycolate dehydrogenase FAD-linked subunit: Ami103574_06030.
  Glycolate <=> Glyoxylate. Glycolate + Acceptor <=> Glyoxylate + Reduced acceptor (R00476, EC 1.1.99.14). Catalysed by glycolate dehydrogenase FAD-linked subunit: Ami103574_06030.
  Glycolate <=> Glyoxylate. Glycolate + NAD+ <=> Glyoxylate + NADH + H+ (R00717, EC 1.1.1.29). Catalysed by glycerate dehydrogenase: Ami103574_03070.
  Pyruvate <=> Phosphoenolpyruvate. ATP + Pyruvate <=> ADP + Phosphoenolpyruvate (R00200, EC 2.7.1.40). Catalysed by pyruvate kinase: pyk (Ami103574_15575).
  Pyruvate <=> Acetyl-CoA. Pyruvate + CoA + NAD+ <=> Acetyl-CoA + CO2 + NADH + H+ (R00209, EC 1.2.1.104). Catalysed by dihydrolipoyl dehydrogenase: lpdA (Ami103574_11100).
  Pyruvate <=> Acetyl-CoA. Acetyl-CoA + Formate <=> CoA + Pyruvate (R00212, EC 2.3.1.54). Catalysed by formate C-acetyltransferase: pflB (Ami103574_06305).
  (S)-3-Hydroxybutanoyl-CoA <=> Acetoacetyl-CoA. (S)-3-Hydroxybutanoyl-CoA + NADP+ <=> Acetoacetyl-CoA + NADPH + H+ (R01976, EC 1.1.1.157). Catalysed by 3-hydroxybutyryl-CoA dehydrogenase: Ami103574_00430, Ami103574_00890, Ami103574_02145, Ami103574_06355, Ami103574_09550.
  L-Glutamate <=> L-Glutamine. 2 L-Glutamate + NADP+ <=> L-Glutamine + 2-Oxoglutarate + NADPH + H+ (R00114, EC 1.4.1.13). Catalysed by glutamate synthase (NADPH) large chain: gltB; glutamate synthase (NADPH) small chain: gltA, Ami103574_11405.
  2-Oxoglutarate <=> Succinyl-CoA. 2-Oxoglutarate + CoA + NAD+ <=> Succinyl-CoA + CO2 + NADH + H+ (R08549, EC 1.2.1.105). Catalysed by dihydrolipoyl dehydrogenase: lpdA.
  L-Glutamate <=> L-Glutamyl-tRNA(Glu). tRNA(Glu) + L-Glutamate + ATP <=> L-Glutamyl-tRNA(Glu) + Diphosphate + AMP (R05578, EC 6.1.1.17). Catalysed by glutamyl-tRNA synthetase: Ami103574_02345.
  L-Glutamyl-tRNA(Glu) <=> (S)-4-Amino-5-oxopentanoate. L-Glutamyl-tRNA(Glu) + NADPH + H+ <=> (S)-4-Amino-5-oxopentanoate + tRNA(Glu) + NADP+ (R04109, EC 1.2.1.70). Catalysed by glutamyl-tRNA reductase: hemA (Ami103574_05915).
  (S)-4-Amino-5-oxopentanoate <=> 5-Aminolevulinate. 5-Aminolevulinate <=> (S)-4-Amino-5-oxopentanoate (R02272, EC 5.4.3.8). Catalysed by glutamate-1-semialdehyde 2,1-aminomutase: hemL (Ami103574_05885).
  5-Aminolevulinate <=> Porphobilinogen. 2 5-Aminolevulinate <=> Porphobilinogen + 2 H2O (R00036, EC 4.2.1.24). Catalysed by porphobilinogen synthase: hemB (Ami103574_05880).
  Porphobilinogen <=> Hydroxymethylbilane. 4 Porphobilinogen + H2O <=> Hydroxymethylbilane + 4 Ammonia (R00084, EC 2.5.1.61). Catalysed by hydroxymethylbilane synthase: hemC (Ami103574_05925).
  Hydroxymethylbilane <=> Uroporphyrinogen III. Hydroxymethylbilane <=> Uroporphyrinogen III + H2O (R03165, EC 4.2.1.75). Catalysed by uroporphyrinogen III methyltransferase / synthase: cobA (Ami103574_05930).
  Uroporphyrinogen III <=> Precorrin 2. 2 S-Adenosyl-L-methionine + Uroporphyrinogen III <=> 2 S-Adenosyl-L-homocysteine + Precorrin 2 (R03194, EC 2.1.1.107). Catalysed by uroporphyrinogen III methyltransferase / synthase: cobA.
  Isocitrate <=> 2-Oxoglutarate. Isocitrate + NAD+ <=> 2-Oxoglutarate + CO2 + NADH + H+ (R00709, EC 1.1.1.41). Catalysed by isocitrate dehydrogenase (NAD+): Ami103574_12245.
  3-Phospho-D-glycerate <=> 3-Phosphonooxypyruvate. 3-Phospho-D-glycerate + NAD+ <=> 3-Phosphonooxypyruvate + NADH + H+ (R01513, EC 1.1.1.95). Catalysed by D-3-phosphoglycerate dehydrogenase / 2-oxoglutarate reductase: Ami103574_03090.
  Glycerone phosphate <=> Methylglyoxal. Glycerone phosphate <=> Methylglyoxal + Orthophosphate (R01016, EC 4.2.3.3). Catalysed by methylglyoxal synthase: Ami103574_02360.
  D-Ribose 5-phosphate <=> 5-Phospho-alpha-D-ribose 1-diphosphate. ATP + D-Ribose 5-phosphate <=> AMP + 5-Phospho-alpha-D-ribose 1-diphosphate (R01049, EC 2.7.6.1). Catalysed by ribose-phosphate pyrophosphokinase: Ami103574_09935.
  L-Lysine <=> (2R,3R)-3-Methylornithine (R10010, EC 5.4.99.58). Catalysed by methylornithine synthase: pylB (Ami103574_12095).
  (2R,3R)-3-Methylornithine + L-Lysine <=> (2R,3R)-3-Methylornithinyl-N6-lysine. L-Lysine + (2R,3R)-3-Methylornithine + ATP <=> (2R,3R)-3-Methylornithinyl-N6-lysine + Products of ATP breakdown (R10011, EC 6.3.2.59). Catalysed by 3-methylornithine--L-lysine ligase: pylC (Ami103574_12090).
  (2R,3R)-3-Methylornithinyl-N6-lysine <=> (2R,3R)-3-Methylglutamyl-5-semialdehyde-N6-lysine. (2R,3R)-3-Methylornithinyl-N6-lysine + NAD+ + H2O <=> (2R,3R)-3-Methylglutamyl-5-semialdehyde-N6-lysine + Ammonia + NADH + H+ (R10012, EC 1.4.1.-). Catalysed by 3-methylornithyl-N6-L-lysine dehydrogenase: pylD (Ami103574_13115).
  Glutaconyl-1-CoA <=> Crotonoyl-CoA. Glutaconyl-1-CoA <=> Crotonoyl-CoA + CO2 (R03028, EC 1.3.8.6, 7.2.4.5). Catalysed by glutaconyl-CoA/methylmalonyl-CoA decarboxylase subunit gamma: Ami103574_13740.
  L-Serine <=> O-Acetyl-L-serine. L-Serine + Acetyl-CoA <=> O-Acetyl-L-serine + CoA (R00586, EC 2.3.1.30). Catalysed by serine O-acetyltransferase: Ami103574_12985.
  Hydrogen sulfide + O-Acetyl-L-serine <=> Acetate + L-Cysteine. O-Acetyl-L-serine + Hydrogen sulfide <=> L-Cysteine + Acetate (R00897, EC 2.5.1.47). Catalysed by cysteine synthase: Ami103574_01030.
  2-Phospho-D-glycerate <=> 3-Phospho-D-glycerate (R01518, EC 5.4.2.12). Catalysed by 2,3-bisphosphoglycerate-independent phosphoglycerate mutase: Ami103574_06495; 2,3-bisphosphoglycerate-independent phosphoglycerate mutase: Ami103574_03100.
  alpha-D-Glucose 6-phosphate <=> beta-D-Fructose 6-phosphate (R02740, EC 5.3.1.9). Catalysed by glucose-6-phosphate isomerase: Ami103574_02140, Ami103574_07195.
  Formate <=> CO2. Formate + NAD+ <=> H+ + CO2 + NADH (R00519, EC 1.17.1.9). Catalysed by formate dehydrogenase major subunit: Ami103574_11145.
  L-Aspartate 4-semialdehyde <=> (2S,4S)-4-Hydroxy-2,3,4,5-tetrahydrodipicolinate. L-Aspartate 4-semialdehyde + Pyruvate <=> (2S,4S)-4-Hydroxy-2,3,4,5-tetrahydrodipicolinate + H2O (R10147, EC 4.3.3.7). Catalysed by 4-hydroxy-tetrahydrodipicolinate synthase: Ami103574_08580, Ami103574_11390.
  Ammonia <=> L-Glutamine. ATP + L-Glutamate + Ammonia <=> ADP + Orthophosphate + L-Glutamine (R00253, EC 6.3.1.2). Catalysed by glutamine synthetase: Ami103574_00350, Ami103574_11415.
  3'-Phosphoadenylyl sulfate <=> Adenylyl sulfate. 3'-Phosphoadenylyl sulfate + H2O <=> Adenylyl sulfate + Orthophosphate (R00508, EC 3.1.3.7). Catalysed by bifunctional oligoribonuclease and PAP phosphatase NrnA: Ami103574_06765.
  Methanethiol <=> Dimethyl sulfide. S-Adenosyl-L-methionine + Methanethiol <=> S-Adenosyl-L-homocysteine + Dimethyl sulfide (R11546, EC 2.1.1.334). Catalysed by methanethiol S-methyltransferase: Ami103574_08025.
  Nitrogen <=> Ammonia. 16 ATP + Nitrogen + 8 Reduced ferredoxin + 8 H+ + 16 H2O <=> 16 Orthophosphate + 16 ADP + 8 Oxidized ferredoxin + 2 Ammonia + Hydrogen (R05185, EC 1.18.6.1). Catalysed by nitrogenase molybdenum-iron protein alpha chain: Ami103574_01005; nitrogenase iron protein NifH: Ami103574_06520; nitrogenase molybdenum-iron protein beta chain: Ami103574_01010.
  Carbamoyl phosphate <=> Ammonia + CO2. ATP + Ammonia + HCO3- <=> ADP + Carbamoyl phosphate + H2O (R00150, EC 2.7.2.2). Catalysed by carbamate kinase: arcC (Ami103574_09695).
  Ethanol <=> Acetaldehyde. Ethanol + NAD+ <=> Acetaldehyde + NADH + H+ (R00754, EC 1.1.1.1). Catalysed by alcohol dehydrogenase: Ami103574_05030.
  D-Fructose 1-phosphate <=> Glycerone phosphate. D-Fructose 1-phosphate <=> Glycerone phosphate + D-Glyceraldehyde (R02568, EC 4.1.2.13). Catalysed by fructose-bisphosphate aldolase, class II: fba.
  D-Glucose 1-phosphate <=> alpha-D-Glucose 6-phosphate (R00959, EC 5.4.2.2). Catalysed by phosphoglucomutase: Ami103574_01860.
  Butanal <=> Butanoyl-CoA. Butanal + CoA + NAD+ <=> Butanoyl-CoA + NADH + H+ (R01172, EC 1.2.1.10). Catalysed by acetaldehyde dehydrogenase (acetylating): Ami103574_05705, Ami103574_09535, Ami103574_13360.
  Butanoyl-CoA <=> Crotonoyl-CoA. Butanoyl-CoA + FAD <=> FADH2 + Crotonoyl-CoA (R01175, EC 1.3.8.1). Catalysed by butyryl-CoA dehydrogenase: Ami103574_11250.
  O-Phospho-L-homoserine <=> L-Threonine. O-Phospho-L-homoserine + H2O <=> L-Threonine + Orthophosphate (R01466, EC 4.2.3.1). Catalysed by threonine synthase: Ami103574_02355.
  L-Threonine <=> Glycine. L-Threonine <=> Glycine + Acetaldehyde (R00751, EC 4.1.2.48). Catalysed by threonine aldolase: Ami103574_12970.
  L-Homoserine <=> L-Aspartate 4-semialdehyde. L-Homoserine + NAD+ <=> L-Aspartate 4-semialdehyde + NADH + H+ (R01773, EC 1.1.1.3). Catalysed by homoserine dehydrogenase: Ami103574_09720, Ami103574_12080.
  L-Homoserine <=> L-Aspartate 4-semialdehyde. L-Homoserine + NADP+ <=> L-Aspartate 4-semialdehyde + NADPH + H+ (R01775, EC 1.1.1.3). Catalysed by homoserine dehydrogenase: Ami103574_09720, Ami103574_12080.
  L-Homoserine <=> O-Succinyl-L-homoserine. Succinyl-CoA + L-Homoserine <=> CoA + O-Succinyl-L-homoserine (R01777, EC 2.3.1.46). Catalysed by homoserine O-succinyltransferase/O-acetyltransferase: metA (Ami103574_04050), metA (Ami103574_14940).
  N-Succinyl-LL-2,6-diaminoheptanedioate <=> LL-2,6-Diaminoheptanedioate. N-Succinyl-LL-2,6-diaminoheptanedioate + H2O <=> Succinate + LL-2,6-Diaminoheptanedioate (R02734, EC 3.5.1.18). Catalysed by succinyl-diaminopimelate desuccinylase: pepV (Ami103574_14425).
  meso-2,6-Diaminoheptanedioate <=> L-Lysine. meso-2,6-Diaminoheptanedioate <=> L-Lysine + CO2 (R00451, EC 4.1.1.20). Catalysed by diaminopimelate decarboxylase: lysA (Ami103574_00015), lysA (Ami103574_15595).
  L-Fuculose 1-phosphate <=> (S)-Lactaldehyde + Glycerone phosphate. L-Fuculose 1-phosphate <=> Glycerone phosphate + (S)-Lactaldehyde (R02262, EC 4.1.2.17). Catalysed by L-fuculose-phosphate aldolase: Ami103574_01090.
  D-Allose 6-phosphate <=> D-Allulose 6-phosphate (R09030, EC 5.3.1.6). Catalysed by ribose 5-phosphate isomerase B: rpiB.
  O-Phospho-L-serine <=> 3-Phosphonooxypyruvate. O-Phospho-L-serine + 2-Oxoglutarate <=> 3-Phosphonooxypyruvate + L-Glutamate (R04173, EC 2.6.1.52). Catalysed by phosphoserine aminotransferase: serC (Ami103574_03095).
  2,3,4,5-Tetrahydrodipicolinate <=> (2S,4S)-4-Hydroxy-2,3,4,5-tetrahydrodipicolinate. 2,3,4,5-Tetrahydrodipicolinate + NAD+ + H2O <=> (2S,4S)-4-Hydroxy-2,3,4,5-tetrahydrodipicolinate + NADH + H+ (R04198, EC 1.17.1.8). Catalysed by 4-hydroxy-tetrahydrodipicolinate reductase: dapB (Ami103574_03700), Ami103574_11395.
  2,3,4,5-Tetrahydrodipicolinate <=> (2S,4S)-4-Hydroxy-2,3,4,5-tetrahydrodipicolinate. 2,3,4,5-Tetrahydrodipicolinate + NADP+ + H2O <=> (2S,4S)-4-Hydroxy-2,3,4,5-tetrahydrodipicolinate + NADPH + H+ (R04199, EC 1.17.1.8). Catalysed by 4-hydroxy-tetrahydrodipicolinate reductase: dapB, Ami103574_11395.
  Chloroacetaldehyde <=> Chloroacetic acid. Chloroacetaldehyde + NAD+ + H2O <=> Chloroacetic acid + NADH + H+ (R05286, EC 1.2.1.3). Catalysed by aldehyde dehydrogenase (NAD+): Ami103574_10630.
  trans-3-Chloro-2-propene-1-ol <=> trans-3-Chloroallyl aldehyde. trans-3-Chloro-2-propene-1-ol + NAD+ <=> trans-3-Chloroallyl aldehyde + NADH + H+ (R05233, EC 1.1.1.1). Catalysed by alcohol dehydrogenase: Ami103574_05030.
  trans-3-Chloroallyl aldehyde <=> trans-3-Chloroacrylic acid. trans-3-Chloroallyl aldehyde + H2O <=> trans-3-Chloroacrylic acid + 2 H+ (R05237, EC 1.2.1.3). Catalysed by aldehyde dehydrogenase (NAD+): Ami103574_10630.
  cis-3-Chloro-2-propene-1-ol <=> cis-3-Chloroallyl aldehyde. cis-3-Chloro-2-propene-1-ol + NAD+ <=> cis-3-Chloroallyl aldehyde + NADH + H+ (R05234, EC 1.1.1.1). Catalysed by alcohol dehydrogenase: Ami103574_05030.
  cis-3-Chloroallyl aldehyde <=> cis-3-Chloroacrylic acid. cis-3-Chloroallyl aldehyde + H2O <=> cis-3-Chloroacrylic acid + 2 H+ (R05238, EC 1.2.1.3). Catalysed by aldehyde dehydrogenase (NAD+): Ami103574_10630.
  1-Hydroxymethylnaphthalene <=> 1-Naphthaldehyde. 1-Hydroxymethylnaphthalene + NAD+ <=> 1-Naphthaldehyde + NADH + H+ (R06917, EC 1.1.1.1). Catalysed by alcohol dehydrogenase: Ami103574_05030.
  (2-Naphthyl)methanol <=> 2-Naphthaldehyde. (2-Naphthyl)methanol + NAD+ <=> 2-Naphthaldehyde + NADH + H+ (R06927, EC 1.1.1.1). Catalysed by alcohol dehydrogenase: Ami103574_05030.
  3-Hydroxy-5-oxohexanoate <=> 3-Hydroxy-5-oxohexanoyl-CoA. 3-Hydroxy-5-oxohexanoate + Acetyl-CoA <=> 3-Hydroxy-5-oxohexanoyl-CoA + Acetate (R07832, EC 2.8.3.8). Catalysed by acetate CoA/acetoacetate CoA-transferase alpha subunit: Ami103574_00415, Ami103574_03935, Ami103574_04930, Ami103574_06340, Ami103574_14270, Ami103574_14980; acetate CoA/acetoacetate CoA-transferase beta subunit: Ami103574_00420, Ami103574_03940, Ami103574_04935, Ami103574_06335, Ami103574_14265, Ami103574_14975.
  2,4-Diamino-6-nitrotoluene <=> 2,4-Diamino-6-hydroxylaminotoluene (R08034, EC 1.2.7.1, 1.2.7.4). Catalysed by pyruvate ferredoxin oxidoreductase alpha subunit: porA; pyruvate ferredoxin oxidoreductase beta subunit: Ami103574_10485; pyruvate ferredoxin oxidoreductase delta subunit: Ami103574_10495; pyruvate ferredoxin oxidoreductase gamma subunit: Ami103574_10500; anaerobic carbon-monoxide dehydrogenase iron sulfur subunit: Ami103574_09480; anaerobic carbon-monoxide dehydrogenase catalytic subunit: cooS, Ami103574_09485.

## Modules complete in this genome
  Phosphate acetyltransferase-acetate kinase pathway, acetyl-CoA => acetate (M00579)
  Nitrogen fixation, nitrogen => ammonia (M00175)
